Pantothenate and CoA biosynthesis - Campylobacter jejuni subsp. jejuni NCTC 11168-BN148
KEGG pathway cjb00770
Organism: Campylobacter jejuni subsp. jejuni NCTC 11168-BN148 (Prokaryotes > Bacteria > Campylobacterota > Campylobacter)
Derived from the reference map by orthology, which does not show that the pathway is active here.
Class: Metabolism > Metabolism of cofactors and vitamins

## Coenzyme A biosynthesis, pantothenate => CoA (module M00120, complete in this genome)
1) Pantothenate => D-4'-Phosphopantothenate. ATP + Pantothenate <=> ADP + D-4'-Phosphopantothenate (R03018, EC 2.7.1.33). Catalysed by type III pantothenate kinase: BN148_0394c.
2) D-4'-Phosphopantothenate => (R)-4'-Phosphopantothenoyl-L-cysteine. CTP + D-4'-Phosphopantothenate + L-Cysteine <=> CMP + Diphosphate + (R)-4'-Phosphopantothenoyl-L-cysteine (R04231, EC 6.3.2.5). Catalysed by phosphopantothenoylcysteine decarboxylase / phosphopantothenate---cysteine ligase: dfp (BN148_0822).
3) (R)-4'-Phosphopantothenoyl-L-cysteine => Pantetheine 4'-phosphate. (R)-4'-Phosphopantothenoyl-L-cysteine <=> Pantetheine 4'-phosphate + CO2 (R03269, EC 4.1.1.36). Catalysed by phosphopantothenoylcysteine decarboxylase / phosphopantothenate---cysteine ligase: dfp.
4) Pantetheine 4'-phosphate <=> Dephospho-CoA. ATP + Pantetheine 4'-phosphate <=> Diphosphate + Dephospho-CoA (R03035, EC 2.7.7.3). Catalysed by pantetheine-phosphate adenylyltransferase: coaD (BN148_0767c).
5) Dephospho-CoA => CoA. ATP + Dephospho-CoA <=> ADP + CoA (R00130, EC 2.7.1.24). Catalysed by dephospho-CoA kinase: coaE (BN148_1530).

## Pantothenate biosynthesis, valine/L-aspartate => pantothenate (module M00119, partly present)
1) L-Valine <=> 3-Methyl-2-oxobutanoic acid. L-Valine + 2-Oxoglutarate <=> 3-Methyl-2-oxobutanoic acid + L-Glutamate (R01214, EC 2.6.1.42). Catalysed by branched-chain amino acid aminotransferase: ilvE (BN148_0269c).
2) 3-Methyl-2-oxobutanoic acid => 2-Dehydropantoate. 5,10-Methylenetetrahydrofolate + 3-Methyl-2-oxobutanoic acid + H2O <=> Tetrahydrofolate + 2-Dehydropantoate (R01226, EC 2.1.2.11). Catalysed by 3-methyl-2-oxobutanoate hydroxymethyltransferase: panB (BN148_0298c).
3) 2-Dehydropantoate <=> (R)-Pantoate. Reaction R02472. No gene is listed for this step.
4) New starting compound: L-Aspartate => beta-Alanine. L-Aspartate <=> beta-Alanine + CO2 (R00489, EC 4.1.1.11). Catalysed by aspartate 1-decarboxylase: panD (BN148_0296c).
5) (R)-Pantoate + beta-Alanine => Pantothenate. ATP + (R)-Pantoate + beta-Alanine <=> AMP + Diphosphate + Pantothenate (R02473, EC 6.3.2.1). Catalysed by pantoate--beta-alanine ligase: panC (BN148_0297c).

## Further reactions
  CoA + Apo-[acyl-carrier protein] => Acyl-carrier protein + Adenosine 3',5'-bisphosphate. CoA + Apo-[acyl-carrier protein] <=> Adenosine 3',5'-bisphosphate + Acyl-carrier protein (R01625, EC 2.7.8.7). Catalysed by holo-[acyl-carrier protein] synthase: acpS (BN148_1409).
  Pyruvate => (S)-2-Acetolactate. (S)-2-Acetolactate + CO2 <=> 2 Pyruvate (R00226, EC 2.2.1.6). Catalysed by acetolactate synthase I/II/III large subunit: ilvI (BN148_0574); acetolactate synthase I/III small subunit: ilvH (BN148_0575).
  (S)-2-Acetolactate => (R)-2,3-Dihydroxy-3-methylbutanoate. (R)-2,3-Dihydroxy-3-methylbutanoate + NADP+ <=> (S)-2-Acetolactate + NADPH + H+ (R04439, EC 1.1.1.86). Catalysed by ketol-acid reductoisomerase: ilvC (BN148_0632).
  (R)-2,3-Dihydroxy-3-methylbutanoate => 3-Methyl-2-oxobutanoic acid. (R)-2,3-Dihydroxy-3-methylbutanoate <=> 3-Methyl-2-oxobutanoic acid + H2O (R04441, EC 4.2.1.9). Catalysed by dihydroxy-acid dehydratase: ilvD (BN148_0013).
  Pantetheine => Pantetheine 4'-phosphate. ATP + Pantetheine <=> ADP + Pantetheine 4'-phosphate (R02971, EC 2.7.1.33). Catalysed by type III pantothenate kinase: BN148_0394c.
  N-((R)-Pantothenoyl)-L-cysteine => (R)-4'-Phosphopantothenoyl-L-cysteine. ATP + N-((R)-Pantothenoyl)-L-cysteine <=> ADP + (R)-4'-Phosphopantothenoyl-L-cysteine (R04391, EC 2.7.1.33). Catalysed by type III pantothenate kinase: BN148_0394c.

## Modules complete in this genome
  Valine/isoleucine biosynthesis, pyruvate => valine / 2-oxobutanoate => isoleucine (M00019)
  Coenzyme A biosynthesis, pantothenate => CoA (M00120)
